Cholesterol metabolism in Escherichia coli KTE138
Subsystem of AGORA2 Escherichia coli KTE138, a genome-scale metabolic model of Escherichia coli KTE138, version 2.01. It holds 4 reactions and 3 genes.

1. Dimethylallyltranstransferase, EC 2.5.1.1
   Dimethylallyl diphosphate + Isopentenyl diphosphate → Geranyl diphosphate + Diphosphate  (cytosol)
   Genes: WK1_RS05890 and unknown genes and WK1_RS19755

2. Geranyltranstransferase, EC 2.5.1.10
   Geranyl diphosphate + Isopentenyl diphosphate → Farnesyl diphosphate + Diphosphate  (cytosol)
   Genes: (unknown gene and WK1_RS05890 and unknown gene and WK1_RS19755) or WK1_RS19755

3. Farnesyltranstransferase, EC 2.5.1.29
   Farnesyl diphosphate + Isopentenyl diphosphate → 2-trans,6-trans,10-trans-geranylgeranyl diphosphate(3-) + Diphosphate  (cytosol)
   Genes: WK1_RS05890

4. Farnesyltranstransferase (Trans, Trans, Cis-Geranylgeranyl Diphosphate-Generating), EC 2.5.1.-
   Farnesyl diphosphate + Isopentenyl diphosphate → Diphosphate + trans,trans,cis-Geranylgeranyl diphosphate  (cytosol)
   Genes: WK1_RS20840

Genes: WK1_RS05890, WK1_RS19755, WK1_RS20840